Tryptophan metabolism - Klebsiella pneumoniae 30660/NJST258_1
KEGG pathway kpa00380
Organism: Klebsiella pneumoniae 30660/NJST258_1 (Prokaryotes > Bacteria > Enterobacteria > Klebsiella)
Derived from the reference map by orthology, which does not show that the pathway is active here.
Class: Metabolism > Amino acid metabolism

Reactions
  3-Hydroxyanthranilate => Cinnavalininate. 2 3-Hydroxyanthranilate + 4 Oxygen <=> Cinnavalininate + 2 Superoxide + 2 Hydrogen peroxide + 2 H+ (R02670, EC 1.11.1.21, 1.11.1.6). Catalysed by catalase: KPNJ1_03272; catalase-peroxidase: KPNJ1_02663.
  Indolepyruvate => Indole-3-acetaldehyde. Indolepyruvate <=> Indole-3-acetaldehyde + CO2 (R01974, EC 4.1.1.74). Catalysed by indolepyruvate decarboxylase: KPNJ1_01595.
  2-Oxoadipate => Glutaryl-CoA. 2-Oxoadipate + CoA + NAD+ <=> Glutaryl-CoA + CO2 + NADH + H+ (R01933, EC 1.2.1.-). Catalysed by dihydrolipoyl dehydrogenase: KPNJ1_04611, KPNJ1_04452; 2-oxoglutarate dehydrogenase E2 component (dihydrolipoamide succinyltransferase): KPNJ1_03847.
  Crotonoyl-CoA => (S)-3-Hydroxybutanoyl-CoA. (S)-3-Hydroxybutanoyl-CoA <=> Crotonoyl-CoA + H2O (R03026, EC 4.2.1.17). Catalysed by enoyl-CoA hydratase: KPNJ1_03023; 3-hydroxyacyl-CoA dehydrogenase / enoyl-CoA hydratase / 3-hydroxybutyryl-CoA epimerase: KPNJ1_01615; 3-hydroxyacyl-CoA dehydrogenase / enoyl-CoA hydratase / 3-hydroxybutyryl-CoA epimerase / enoyl-CoA isomerase: KPNJ1_05254.
  (S)-3-Hydroxybutanoyl-CoA => Acetoacetyl-CoA. (S)-3-Hydroxybutanoyl-CoA + NAD+ <=> Acetoacetyl-CoA + NADH + H+ (R01975, EC 1.1.1.35). Catalysed by 3-hydroxyacyl-CoA dehydrogenase / enoyl-CoA hydratase / 3-hydroxybutyryl-CoA epimerase: KPNJ1_01615; 3-hydroxyacyl-CoA dehydrogenase / enoyl-CoA hydratase / 3-hydroxybutyryl-CoA epimerase / enoyl-CoA isomerase: KPNJ1_05254.
  Acetoacetyl-CoA => Acetyl-CoA. 2 Acetyl-CoA <=> CoA + Acetoacetyl-CoA (R00238, EC 2.3.1.9). Catalysed by acetyl-CoA C-acetyltransferase: KPNJ1_00974, KPNJ1_02415, KPNJ1_02792.
